tRNA Charging (SMP0396295)

Organism: Escherichia coli (strain ATCC 8739 / DSM 1576 / Crooks)
Category: Metabolite Pathway / Metabolic
Propagated by homology from SMP0000820

Description:
This pathway is a compilation of Escherichia coli tRNA charging reactions involving amino acids transported into the cell. The aminoacyl-tRNA synthetase is an enzyme that attaches the appropriate amino acid onto its tRNA by catalyzing the esterification of a specific cognate amino acid or its precursor to one of all its compatible cognate tRNAs to form an aminoacyl-tRNA, which plays an important role in RNA translation. 20 different Aminoacyl-tRNA synthetases can make 20 different types of aa-tRNA for each amino acid according to the genetic code. This process is called "charging" or "loading" the tRNA with amino acid. Ribosome can transfer the amino acid from tRNA to a growing peptide after the tRNA is charged.

References:
PMID 2668891, PMID 9097040, PMID 9278503, PMID 1864365, PMID 2014166, PMID 1992490, PMID 3015933, PMID 2201777, PMID 9205837, PMID 16738553, PMID 6309809, PMID 8041620, PMID 8065908, PMID 7537870, PMID 3029694, PMID 18245285, PMID 3320963, PMID 8905232